Lactobacillus paracasei strain 525_LPAR (Tjmoutinho/Lactobacillus): Retinol metabolism
Organism: Lacticaseibacillus paracasei
4 reactions and 3 genes.
The model file names no subsystems; reactions are grouped by the subsystem or pathway that their identifiers have in BiGG, VMH, KEGG or MetaCyc, so a group may be only a fragment of its pathway.

1. Palmitoyl-CoA:retinol O-acyltransferase, EC 2.3.1.76
   Palmitoyl-CoA + Retinol <=> CoA + Retinol palmitate  (cytosol)
   Genes: 1597_._26_._peg_._3069

2. Acyl-CoA:retinol O-acyltransferase, EC 2.3.1.76
   Retinol + Acyl-CoA <=> CoA + H+ + Retinyl ester  (cytosol)
   Genes: 1597_._26_._peg_._3069

3. Retinol:NAD+ oxidoreductase, EC 1.1.1.1, 1.1.1.105
   NAD + Retinol <=> NADH + H+ + Retinal  (cytosol)
   Genes: 1597_._26_._peg_._403 or 1597_._26_._peg_._641

4. Palmitoyl-CoA:retinol O-acyltransferase, EC 2.3.1.76
   Palmitoyl-CoA + 11-cis-Retinol <=> CoA + 11-cis-Retinyl palmitate  (cytosol)
   Genes: 1597_._26_._peg_._3069

Genes: 1597_._26_._peg_._3069, 1597_._26_._peg_._403, 1597_._26_._peg_._641